Amino sugar and nucleotide sugar metabolism - Burkholderia cepacia ATCC 25416
KEGG pathway bcep00520
Organism: Burkholderia cepacia ATCC 25416 (Prokaryotes > Bacteria > Betaproteobacteria > Burkholderia)
Derived from the reference map by orthology, which does not show that the pathway is active here.
Class: Metabolism > Glycan biosynthesis and metabolism

UDP-MurNAc biosynthesis, Fru-6P => UDP-MurNAc (module M00995, complete in this genome)
1. D-Fructose 6-phosphate => D-Glucosamine 6-phosphate. L-Glutamine + D-Fructose 6-phosphate <=> L-Glutamate + D-Glucosamine 6-phosphate (R00768, EC 2.6.1.16). Catalysed by glutamine---fructose-6-phosphate transaminase (isomerizing): APZ15_01980, APZ15_02820, APZ15_10385, APZ15_18600, APZ15_27155.
2. D-Glucosamine 6-phosphate <=> alpha-D-Glucosamine 1-phosphate. alpha-D-Glucosamine 1-phosphate <=> D-Glucosamine 6-phosphate (R02060, EC 5.4.2.10). Catalysed by phosphoglucosamine mutase: glmM (APZ15_10200).
3. alpha-D-Glucosamine 1-phosphate => N-Acetyl-alpha-D-glucosamine 1-phosphate. Acetyl-CoA + alpha-D-Glucosamine 1-phosphate <=> CoA + N-Acetyl-alpha-D-glucosamine 1-phosphate (R05332, EC 2.3.1.157). Catalysed by bifunctional UDP-N-acetylglucosamine pyrophosphorylase / glucosamine-1-phosphate N-acetyltransferase: APZ15_02815.
4. N-Acetyl-alpha-D-glucosamine 1-phosphate => UDP-N-acetyl-alpha-D-glucosamine. UTP + N-Acetyl-alpha-D-glucosamine 1-phosphate <=> Diphosphate + UDP-N-acetyl-alpha-D-glucosamine (R00416, EC 2.7.7.23). Catalysed by bifunctional UDP-N-acetylglucosamine pyrophosphorylase / glucosamine-1-phosphate N-acetyltransferase: APZ15_02815.
5. UDP-N-acetyl-alpha-D-glucosamine => UDP-N-acetyl-3-(1-carboxyvinyl)-D-glucosamine. Phosphoenolpyruvate + UDP-N-acetyl-alpha-D-glucosamine <=> UDP-N-acetyl-3-(1-carboxyvinyl)-D-glucosamine + Orthophosphate (R00660, EC 2.5.1.7). Catalysed by UDP-N-acetylglucosamine 1-carboxyvinyltransferase: APZ15_05730, APZ15_31825.
6. UDP-N-acetyl-3-(1-carboxyvinyl)-D-glucosamine => UDP-N-acetylmuramate. UDP-N-acetylmuramate + NAD+ <=> UDP-N-acetyl-3-(1-carboxyvinyl)-D-glucosamine + NADH + H+ (R03191, EC 1.3.1.98). Catalysed by UDP-N-acetylmuramate dehydrogenase: APZ15_00685. Alternatively: UDP-N-acetylmuramate + NADP+ <=> UDP-N-acetyl-3-(1-carboxyvinyl)-D-glucosamine + NADPH + H+ (R03192, EC 1.3.1.98). Catalysed by UDP-N-acetylmuramate dehydrogenase: APZ15_00685.

UDP-MurNAc biosynthesis, anhMurNAc => UDP-MurNAc (module M00996, complete in this genome)
1. 1,6-Anhydro-N-acetyl-beta-muramate => N-Acetylmuramic acid 6-phosphate. ATP + 1,6-Anhydro-N-acetyl-beta-muramate + H2O <=> ADP + N-Acetylmuramic acid 6-phosphate (R12755, EC 2.7.1.170). Catalysed by anhydro-N-acetylmuramic acid kinase: APZ15_06985.
2. N-Acetylmuramic acid 6-phosphate => N-Acetylmuramate. N-Acetylmuramic acid 6-phosphate + H2O <=> N-Acetylmuramate + Orthophosphate (R11785, EC 3.1.3.105). Catalysed by N-acetyl-D-muramate 6-phosphate phosphatase: APZ15_08885.
3. N-Acetylmuramate => N-Acetylmuramic acid alpha-1-phosphate. N-Acetylmuramate + ATP <=> N-Acetylmuramic acid alpha-1-phosphate + ADP (R11024, EC 2.7.1.221). Catalysed by N-acetylmuramate 1-kinase: APZ15_01420.
4. N-Acetylmuramic acid alpha-1-phosphate => UDP-N-acetylmuramate. N-Acetylmuramic acid alpha-1-phosphate + UTP <=> UDP-N-acetylmuramate + Diphosphate (R11025, EC 2.7.7.99). Catalysed by N-acetyl-alpha-D-muramate 1-phosphate uridylyltransferase: APZ15_01425.

UDP-Glc biosynthesis, Glc => UDP-Glc (module M00549, complete in this genome)
1. alpha-D-Glucose => alpha-D-Glucose 6-phosphate. ATP + alpha-D-Glucose <=> ADP + alpha-D-Glucose 6-phosphate (R01786, EC 2.7.1.2). Catalysed by glucokinase: APZ15_08490.
2. alpha-D-Glucose 6-phosphate <=> D-Glucose 1-phosphate. D-Glucose 1-phosphate <=> alpha-D-Glucose 6-phosphate (R00959, EC 5.4.2.2). Catalysed by phosphomannomutase / phosphoglucomutase: APZ15_08165.
3. D-Glucose 1-phosphate <=> UDP-glucose. UTP + D-Glucose 1-phosphate <=> Diphosphate + UDP-glucose (R00289, EC 2.7.7.9). Catalysed by UTP--glucose-1-phosphate uridylyltransferase: APZ15_11040, APZ15_19380.

UDP-Xyl/L-Ara biosynthesis, UDP-Glc => UDP-Xyl => UDP-L-Ala (module M00997, complete in this genome)
1. UDP-glucose => UDP-glucuronate. UDP-glucose + H2O + 2 NAD+ <=> UDP-glucuronate + 2 NADH + 2 H+ (R00286, EC 1.1.1.22). Catalysed by UDPglucose 6-dehydrogenase: APZ15_08955, APZ15_20155, APZ15_28695.
2. UDP-glucuronate => UDP-D-xylose. UDP-glucuronate <=> UDP-D-xylose + CO2 (R01384, EC 4.1.1.35). Catalysed by UDP-glucuronate decarboxylase: APZ15_28705.
3. UDP-D-xylose <=> UDP-L-arabinose. UDP-L-arabinose <=> UDP-D-xylose (R01473, EC 5.1.3.5). Catalysed by UDP-arabinose 4-epimerase: APZ15_28700.

GDP-Man biosynthesis, Fru-6P => GDP-Man (module M01000, complete in this genome)
1. D-Fructose 6-phosphate <=> D-Mannose 6-phosphate. D-Mannose 6-phosphate <=> D-Fructose 6-phosphate (R00772, EC 5.3.1.8). Catalysed by mannose-1-phosphate guanylyltransferase / mannose-6-phosphate isomerase: cpsB (APZ15_08110), APZ15_17970, cpsB (APZ15_20165).
2. D-Mannose 6-phosphate <=> D-Mannose 1-phosphate (R01818, EC 5.4.2.8). Catalysed by phosphomannomutase / phosphoglucomutase: APZ15_08165.
3. D-Mannose 1-phosphate <=> GDP-mannose. GTP + D-Mannose 1-phosphate <=> Diphosphate + GDP-mannose (R00885, EC 2.7.7.13). Catalysed by mannose-1-phosphate guanylyltransferase / mannose-6-phosphate isomerase: cpsB, APZ15_17970.

Further reactions
- UDP-glucose <=> UDP-alpha-D-galactose (R00291, EC 5.1.3.2). Catalysed by UDP-glucose 4-epimerase: APZ15_08145.
- UDP-N-acetyl-alpha-D-glucosamine <=> UDP-N-acetyl-D-mannosamine (R00420, EC 5.1.3.14). Catalysed by UDP-N-acetylglucosamine 2-epimerase (non-hydrolysing): APZ15_08085, APZ15_10395.
- Chitin => N-Acetyl-D-glucosamine. Chitin + H2O <=> N-Acetyl-D-glucosamine + Chitin (R01206, EC 3.2.1.14). Catalysed by chitinase: APZ15_12925, APZ15_24280, APZ15_34480.
- N-Acetyl-D-glucosamine 6-phosphate => D-Glucosamine 6-phosphate. N-Acetyl-D-glucosamine 6-phosphate + H2O <=> D-Glucosamine 6-phosphate + Acetate (R02059, EC 3.5.1.25). Catalysed by N-acetylglucosamine-6-phosphate deacetylase: APZ15_01985.
- N-Acetyl-D-glucosamine => N-Acetyl-D-glucosamine 6-phosphate. Protein N(pi)-phospho-L-histidine + N-Acetyl-D-glucosamine <=> Protein histidine + N-Acetyl-D-glucosamine 6-phosphate (R05199, EC 2.7.1.193). Catalysed by N-acetylglucosamine PTS system EIICBA or EIICB component: APZ15_01970.
- N-Acetyl-D-glucosamine => N-Acetyl-alpha-D-glucosamine 1-phosphate. N-Acetyl-D-glucosamine + ATP <=> N-Acetyl-alpha-D-glucosamine 1-phosphate + ADP (R08968, EC 2.7.1.162, 2.7.1.-). Catalysed by N-acetylmuramate 1-kinase: APZ15_01420.
- D-Glucosamine => D-Glucosamine 6-phosphate. ATP + D-Glucosamine <=> ADP + D-Glucosamine 6-phosphate (R01961, EC 2.7.1.8). Catalysed by glucosamine kinase: APZ15_04785.
- Chitin => Chitobiose. Chitin + H2O <=> Chitobiose + Chitin (R02334, EC 3.2.1.14). Catalysed by chitinase: APZ15_12925, APZ15_24280, APZ15_34480.
- Chitobiose => N-Acetyl-D-glucosamine. Chitobiose + H2O <=> 2 N-Acetyl-D-glucosamine (R00022, EC 3.2.1.52). Catalysed by beta-N-acetylhexosaminidase: APZ15_09400; hexosaminidase: APZ15_01965.
- alpha-D-Glucose 6-phosphate <=> beta-D-Fructose 6-phosphate (R02740, EC 5.3.1.9). Catalysed by glucose-6-phosphate isomerase: APZ15_14530.
- alpha-D-Glucose 6-phosphate <=> D-Fructose 6-phosphate (R13199, EC 5.3.1.9). Catalysed by glucose-6-phosphate isomerase: APZ15_14530.
- D-Glucose 1-phosphate => dTDP-glucose. dTTP + D-Glucose 1-phosphate <=> Diphosphate + dTDP-glucose (R02328, EC 2.7.7.24). Catalysed by glucose-1-phosphate thymidylyltransferase: APZ15_07485, APZ15_08065.
- D-Mannose => D-Mannose 6-phosphate. Protein N(pi)-phospho-L-histidine + D-Mannose <=> Protein histidine + D-Mannose 6-phosphate (R02630, EC 2.7.1.191). Catalysed by mannose PTS system EIIA component: APZ15_02190.
- D-Fructose => D-Fructose 6-phosphate. ATP + D-Fructose <=> ADP + D-Fructose 6-phosphate (R00760, EC 2.7.1.4). Catalysed by fructokinase: APZ15_00885, APZ15_02780, APZ15_11535.

Modules complete in this genome
- UDP-Glc biosynthesis, Glc => UDP-Glc (M00549)
- UDP-GlcNAc biosynthesis, prokaryotes, Fru-6P => UDP-GlcNAc (M00909)
- UDP-MurNAc biosynthesis, Fru-6P => UDP-MurNAc (M00995)
- UDP-Xyl/L-Ara biosynthesis, UDP-Glc => UDP-Xyl => UDP-L-Ala (M00997)
- UDP-MurNAc biosynthesis, anhMurNAc => UDP-MurNAc (M00996)
- GDP-Man biosynthesis, Fru-6P => GDP-Man (M01000)
